One subsystem of GCF_964246075.1 (pascalaldo/bigg_models_data), a genome-scale metabolic model of an organism or community that the file does not name: 6 reactions and 12 genes.
The model file names no subsystems; reactions are grouped by the subsystem or pathway that their identifiers have in BiGG, VMH, KEGG or MetaCyc, so a group may be only a fragment of its pathway.

1. UDP N acetylglucosamine diphosphorylase, EC 2.7.7.23
   N-Acetyl-D-glucosamine 1-phosphate + H+ + UTP <-> Diphosphate + UDP-N-acetyl-D-galactosamine  (cytosol)
   Genes: CLOINNGCF_964246075_19465
   MetaNetX MNXR105047

2. Glutamine synthetase, EC 6.3.1.2
   ATP + L-Glutamate + Ammonium -> ADP + L-Glutamine + H+ + Phosphate  (cytosol)
   Genes: CLOINNGCF_964246075_05915 or CLOINNGCF_964246075_15095
   Rhea 16169, 16170; KEGG R00253; MetaNetX MNXR100024

3. Glutaminase, EC 1.4.1.13, 1.4.7.1, 3.5.1.2, 3.5.1.38, 4.3.3.6, 6.3.4.2, 6.3.5.2, 6.3.5.4, 6.3.5.5
   L-Glutamine + H2O -> L-Glutamate + Ammonium  (cytosol)
   Genes: CLOINNGCF_964246075_05145 or CLOINNGCF_964246075_16965
   Rhea 15889, 15890; KEGG R00256; MetaNetX MNXR100030

4. Glutamate dehydrogenase (NADP), EC 1.4.1.13, 1.4.1.3, 1.4.1.4
   L-Glutamate + H2O + NADP+ <-> 2-Oxoglutarate + H+ + NADPH + Ammonium  (cytosol)
   Genes: CLOINNGCF_964246075_05895 or CLOINNGCF_964246075_19185
   Rhea 11612, 11613; KEGG R00248; MetaNetX MNXR100086

5. Glutamate synthase  NADH2, EC 1.4.1.14
   2-Oxoglutarate + L-Glutamine + H+ + NADH -> 2 L-Glutamate + NAD+  (cytosol)
   Genes: CLOINNGCF_964246075_05145 or (CLOINNGCF_964246075_05720 and CLOINNGCF_964246075_05900 and CLOINNGCF_964246075_05905 and CLOINNGCF_964246075_05910)
   Rhea 13753, 13754; KEGG R00093; MetaNetX MNXR100289

6. Glutamate synthase (NADPH), EC 1.4.1.13
   2-Oxoglutarate + L-Glutamine + H+ + NADPH -> 2 L-Glutamate + NADP+  (cytosol)
   Genes: CLOINNGCF_964246075_05145 or CLOINNGCF_964246075_05905 or (CLOINNGCF_964246075_05905 and CLOINNGCF_964246075_10025)
   Rhea 15501, 15502; KEGG R00114; MetaNetX MNXR100291

Genes: CLOINNGCF_964246075_05915, CLOINNGCF_964246075_15095, CLOINNGCF_964246075_05895, CLOINNGCF_964246075_19185, CLOINNGCF_964246075_05145, CLOINNGCF_964246075_16965, CLOINNGCF_964246075_05720, CLOINNGCF_964246075_05900, CLOINNGCF_964246075_05905, CLOINNGCF_964246075_05910, CLOINNGCF_964246075_10025, CLOINNGCF_964246075_19465

Subsystem: Glutamate metabolism